Model Exported from COBRA Toolbox (hongzhonglu/yeast_GEM_multi_omics_analysis): Glyoxylate and dicarboxylate metabolism
Organism: Saccharomyces cerevisiae S288C
7 reactions and 3 genes.

- 2 hydrogen peroxide => 2 H2O + oxygen in the cytoplasm. catalase, encoded by CTT1. KEGG ID curated (PR #220)
- formate + NAD => CO2 + NADH in the cytoplasm. formate dehydrogenase, encoded by FDH1.
- ATP + CoA + Oxalate <=> AMP + diphosphate + Oxalyl-CoA in the cytoplasm. oxalate:CoA ligase (AMP-forming), encoded by PCS60. added after new annotation (PR #142)
- H2O + 2-phosphoglycolate => phosphate + glycolate in the cytoplasm. 2-phosphoglycolate phosphohydrolase, no gene assigned.
- 3-oxalomalate(3-) <=> glyoxylate + oxaloacetate in the cytoplasm. 3-oxalomalate glyoxylate-lyase (oxaloacetate-forming), no gene assigned.
- CoA + H+ + 2-hydroxyglutarate <=> glyoxylate + H2O + propionyl-CoA in the cytoplasm. seed:rxn00681, no gene assigned. metabolites observed in metabolomics data (PR #156) | model.S(400,3932) curated (PR #222) | model.S(601,3932) curated (PR #222) | model.S(610,3932) curated (PR #222)
- glyoxylate + H2O + propionyl-CoA => CoA + H+ + (2R,3S)-3-methylmalate in the cytoplasm. malate/beta-methylmalate synthase, no gene assigned. metabolites observed in metabolomics data (PR #156)

Genes: CTT1, FDH1, PCS60